One subsystem of target_model_Cluster19_t1pks (kaist-sbml/gem), a genome-scale metabolic model of an organism or community that the file does not name: 10 reactions and 23 genes.

1. fumarase, EC 4.2.1.2
   Fumarate + H2O <=> L-Malate  (cytoplasm)
   Genes: SAP1_RS16740 or SAP1_RS07070

2. malate dehydrogenase, EC 1.1.1.299, 1.1.1.37
   NAD+ + L-Malate <=> H+ + NADH + Oxaloacetate  (cytoplasm)
   Genes: SAP1_RS17835

3. citrate synthase, EC 2.3.3.1, 2.3.3.16, 2.3.3.3
   H2O + Oxaloacetate + Acetyl-CoA => H+ + CoA + Citrate  (cytoplasm)
   Genes: SAP1_RS27575 or SAP1_RS12705 or SAP1_RS27575 or SAP1_RS12705 or SAP1_RS20015

4. aconitase (half-reaction A, Citrate hydro-lyase), EC 4.2.1.3
   Citrate <=> H2O + cis-Aconitate  (cytoplasm)
   Genes: SAP1_RS11870

5. aconitase (half-reaction B, Isocitrate hydro-lyase), EC 4.2.1.3
   H2O + cis-Aconitate <=> Isocitrate  (cytoplasm)
   Genes: SAP1_RS11870

6. isocitrate dehydrogenase (NADP), EC 1.1.1.42
   Isocitrate + NADP+ <=> CO2 + NADPH + 2-Oxoglutarate  (cytoplasm)
   Genes: SAP1_RS37165

7. 2-Oxogluterate dehydrogenase, EC 1.2.1.52, 1.2.4.2, 1.8.1.4
   2-Oxoglutarate + CoA + NAD+ => Succinyl-CoA + CO2 + NADH  (cytoplasm)
   Genes: (SAP1_RS31105 and SAP1_RS15505) or (SAP1_RS03860 and SAP1_RS37835 and SAP1_RS31105) or SAP1_RS17345 or SAP1_RS31110 or SAP1_RS03860 or SAP1_RS11350

8. succinyl-CoA synthetase (ADP-forming), EC 6.2.1.5
   ATP + CoA + Succinate <=> Succinyl-CoA + ADP + Phosphate  (cytoplasm)
   Genes: (SAP1_RS17910 and SAP1_RS09625 and SAP1_RS17905 and SAP1_RS09620) or (SAP1_RS17910 and SAP1_RS09625 and SAP1_RS17905 and SAP1_RS09620)

9. 2-Oxogluterate dehydrogenase (NADP via ferredoxin)
   2-Oxoglutarate + NADP+ + CoA => Succinyl-CoA + CO2 + NADPH  (cytoplasm)
   Genes: (SAP1_RS25240 and SAP1_RS25245) or (SAP1_RS08030 and SAP1_RS25240 and SAP1_RS25245)

10. Citrate lyase, EC 4.1.3.6
   Citrate => Oxaloacetate + Acetate  (cytoplasm)
   Genes: SAP1_RS31910

Subsystem: Citric Acid Cycle